One subsystem of M_tuberculosis_iNJ661m (ankueken/network_reduction_by_balanced_complexes), a genome-scale metabolic model of an organism or community that the file does not name: 9 reactions.
The model file names no subsystems; reactions are grouped by the subsystem or pathway that their identifiers have in BiGG, VMH, KEGG or MetaCyc, so a group may be only a fragment of its pathway.

1. Alanyl aminopeptidase (cys-gly), EC 3.4.11.1, 3.4.11.2, 3.4.11.23
   Cys Gly C5H10N2O3S + H2O => L-Cysteine + Glycine  (cytosol)

2. 3',5'-bisphosphate nucleotidase, EC 3.1.3.7, 3.1.3.97
   H2O + Adenosine 3',5'-bisphosphate => AMP C10H12N5O7P + Phosphate  (cytosol)

3. Sulfate adenyltransferase, EC 2.7.7.4
   ATP C10H12N5O13P3 + GTP C10H12N5O14P3 + H2O + Sulfate => Adenosine 5'-phosphosulfate + GDP C10H12N5O11P2 + Phosphate + Diphosphate  (cytosol)

4. Adenylyl-sulfate kinase, EC 2.7.1.25
   Adenosine 5'-phosphosulfate + ATP C10H12N5O13P3 => ADP C10H12N5O10P2 + H+ + 3'-Phosphoadenylyl sulfate  (cytosol)

5. Cysteine synthase, EC 2.5.1.47, 2.5.1.65
   O-Acetyl-L-serine + Hydrogen sulfide => Acetate + L-Cysteine + H+  (cytosol)

6. Serine O-acetyltransferase, EC 2.3.1.30
   Acetyl-CoA + L-Serine => O-Acetyl-L-serine + CoA  (cytosol)

7. Serine O-acetyltransferase, EC 2.3.1.30
   O-Acetyl-L-serine + CoA => Acetyl-CoA + L-Serine  (cytosol)

8. Sulfite reductase (NADPH2), EC 1.8.1.2
   3 H2O + Hydrogen sulfide + 3 NADP+ => 5 H+ + 3 NADPH + Sulfite  (cytosol)

9. Sulfite reductase (NADPH2), EC 1.8.1.2
   5 H+ + 3 NADPH + Sulfite => 3 H2O + Hydrogen sulfide + 3 NADP+  (cytosol)

Subsystem: Cysteine Metabolism